Ribosome - Clostridium botulinum A Hall
KEGG pathway cbh03010
Organism: Clostridium botulinum A Hall (Prokaryotes > Bacteria > Clostridia > Clostridium)
Derived from the reference map by orthology, which does not show that the pathway is active here.
Only part of this genome's gene assignments is listed here.
Class: Genetic Information Processing > Translation

[Genes]
- rplA (CLC_3436): large subunit ribosomal protein L1 [K02863]
- rplJ (CLC_3435): large subunit ribosomal protein L10 [K02864]
- rplK (CLC_3437): large subunit ribosomal protein L11 [K02867]
- rplM (CLC_3390): large subunit ribosomal protein L13 [K02871]
- rplN (CLC_3415): large subunit ribosomal protein L14 [K02874]
- rplO (CLC_3406): large subunit ribosomal protein L15 [K02876]
- rplP (CLC_3418): large subunit ribosomal protein L16 [K02878]
- rplQ (CLC_3395): large subunit ribosomal protein L17 [K02879]
- rplR (CLC_3409): large subunit ribosomal protein L18 [K02881]
- rplS (CLC_2292): large subunit ribosomal protein L19 [K02884]
- rplT (CLC_3038): large subunit ribosomal protein L20 [K02887]
- rplU (CLC_2886): large subunit ribosomal protein L21 [K02888]
- rplV (CLC_3420): large subunit ribosomal protein L22 [K02890]
- rplW (CLC_3423): large subunit ribosomal protein L23 [K02892]
- rplX (CLC_3414): large subunit ribosomal protein L24 [K02895]
- rplY (CLC_3019): large subunit ribosomal protein L25 [K02897]
- rplY_2 (CLC_3128): large subunit ribosomal protein L25 [K02897]
- rpmA (CLC_2884): large subunit ribosomal protein L27 [K02899]
- rpmB (CLC_2353): large subunit ribosomal protein L28 [K02902]
- rpmC (CLC_3417): large subunit ribosomal protein L29 [K02904]
- rplC (CLC_3425): large subunit ribosomal protein L3 [K02906]
- rpmD (CLC_3407): large subunit ribosomal protein L30 [K02907]
- rpmE (CLC_0183): large subunit ribosomal protein L31 [K02909]
- rpmF (CLC_2306): large subunit ribosomal protein L32 [K02911]
- rpmG (CLC_3440): large subunit ribosomal protein L33 [K02913]
- rpmH (CLC_3647): large subunit ribosomal protein L34 [K02914]
- rpmI (CLC_3039): large subunit ribosomal protein L35 [K02916]
- rpmJ (CLC_3400): large subunit ribosomal protein L36 [K02919]
- rplD (CLC_3424): large subunit ribosomal protein L4 [K02926]
- rplE (CLC_3413): large subunit ribosomal protein L5 [K02931]
- rplF (CLC_3410): large subunit ribosomal protein L6 [K02933]
- rplL (CLC_3434): large subunit ribosomal protein L7/L12 [K02935]
- rplI (CLC_3621): large subunit ribosomal protein L9 [K02939]
- rpsA (CLC_1202): small subunit ribosomal protein S1 [K02945]
- CLC_1749: 4-hydroxy-3-methylbut-2-enyl diphosphate reductase [K02945]
- rpsJ (CLC_3426): small subunit ribosomal protein S10 [K02946]
- rpsK (CLC_3398): small subunit ribosomal protein S11 [K02948]
- rpsL (CLC_3430): small subunit ribosomal protein S12 [K02950]
- rpsM (CLC_3399): small subunit ribosomal protein S13 [K02952]
- rpsN (CLC_3412): small subunit ribosomal protein S14 [K02954]
- rpsO (CLC_2260): small subunit ribosomal protein S15 [K02956]
- rpsP (CLC_2296): small subunit ribosomal protein S16 [K02959]
- rpsQ (CLC_3416): small subunit ribosomal protein S17 [K02961]
- rpsR (CLC_3625): small subunit ribosomal protein S18 [K02963]
- rpsS (CLC_3421): small subunit ribosomal protein S19 [K02965]
- rpsB (CLC_2283): small subunit ribosomal protein S2 [K02967]
- rpsT (CLC_2863): small subunit ribosomal protein S20 [K02968]
- rpsU (CLC_2849): small subunit ribosomal protein S21 [K02970]
- rpsC (CLC_3419): small subunit ribosomal protein S3 [K02982]
- rpsD_2 (CLC_3350): small subunit ribosomal protein S4 [K02986]
- rpsD (CLC_3397): small subunit ribosomal protein S4 [K02986]
- rpsE (CLC_3408): small subunit ribosomal protein S5 [K02988]
- rpsF (CLC_3627): small subunit ribosomal protein S6 [K02990]
- rpsG (CLC_3429): small subunit ribosomal protein S7 [K02992]
- rpsH (CLC_3411): small subunit ribosomal protein S8 [K02994]
- rpsI (CLC_3389): small subunit ribosomal protein S9 [K02996]
- CLC_3431: large subunit ribosomal protein L7A [K07590]
